One subsystem of AGORA 1.03 Campylobacter hyointestinalis subsp. hyointestinalis LMG 9260, a genome-scale metabolic model of Campylobacter hyointestinalis subsp. hyointestinalis LMG 9260: 91 reactions and 98 genes.

- ATP + H2O -> ADP + H+ + phosphate in the cytosol. Demand for ATP, Cytosolic, no gene assigned.
- -> DNA replication in the cytosol. DNA replication, encoded by unknown genes and g.240203.CDS.322 and unknown genes and g.240203.CDS.1150 and g.240203.CDS.486 and g.240203.CDS.1527 and g.240203.CDS.1219 and unknown gene and g.240203.CDS.1076 and g.240203.CDS.847 and (g.240203.CDS.1876 or g.240203.CDS.1504) and g.240203.CDS.57 and unknown gene and g.240203.CDS.1742 and unknown genes and g.240203.CDS.1020 and unknown genes.
- -> Protein biosynthesis in the cytosol. Protein biosynthesis, encoded by g.240203.CDS.1048 and g.240203.CDS.1126 and g.240203.CDS.1767 and g.240203.CDS.1412 and g.240203.CDS.704 and (g.240203.CDS.1001 or g.240203.CDS.1429) and g.240203.CDS.468 and g.240203.CDS.1015 and g.240203.CDS.1679 and g.240203.CDS.1140 and g.240203.CDS.1711 and g.240203.CDS.1862 and g.240203.CDS.1594 and g.240203.CDS.1738 and g.240203.CDS.1316 and g.240203.CDS.1833 and g.240203.CDS.1111 and g.240203.CDS.1314 and g.240203.CDS.1093 and g.240203.CDS.1099 and g.240203.CDS.1413 and g.240203.CDS.1858 and g.240203.CDS.1663 and g.240203.CDS.636 and unknown gene and g.240203.CDS.217 and g.240203.CDS.1003 and unknown gene and g.240203.CDS.1456 and g.240203.CDS.678 and g.240203.CDS.1445 and g.240203.CDS.557 and g.240203.CDS.1308 and g.240203.CDS.1176 and g.240203.CDS.1356 and g.240203.CDS.1867 and g.240203.CDS.765 and g.240203.CDS.1664 and g.240203.CDS.1857 and g.240203.CDS.1809 and g.240203.CDS.1097 and g.240203.CDS.1134 and g.240203.CDS.77 and g.240203.CDS.1599 and g.240203.CDS.1750 and g.240203.CDS.906 and g.240203.CDS.1351 and unknown gene and g.240203.CDS.955 and (g.240203.CDS.421 or g.240203.CDS.541) and g.240203.CDS.1222 and g.240203.CDS.1338 and unknown gene and g.240203.CDS.1552 and g.240203.CDS.1486 and g.240203.CDS.229 and g.240203.CDS.1777 and g.240203.CDS.1349 and g.240203.CDS.209 and g.240203.CDS.1740 and g.240203.CDS.1182 and g.240203.CDS.1268 and g.240203.CDS.897 and g.240203.CDS.1581 and g.240203.CDS.189 and g.240203.CDS.1306 and g.240203.CDS.1835 and g.240203.CDS.1735 and g.240203.CDS.367 and g.240203.CDS.1298 and g.240203.CDS.58 and g.240203.CDS.793 and g.240203.CDS.1424 and g.240203.CDS.1094 and g.240203.CDS.1869 and g.240203.CDS.1526 and g.240203.CDS.601.
- -> RNA transcription in the cytosol. RNA transcription, encoded by g.240203.CDS.379 and g.240203.CDS.1808 and unknown gene and g.240203.CDS.1383 and g.240203.CDS.1326 and g.240203.CDS.863 and g.240203.CDS.685 and g.240203.CDS.630 and (g.240203.CDS.411 or g.240203.CDS.1846) and unknown genes and g.240203.CDS.1365 and g.240203.CDS.1072.
Boundary reactions, cytosol, leaves the system: 5-deoxyribose; L-homocysteine.
Boundary reactions, cytosol, both ways: 4,5-dihydroxy-2,3-pentanedione; Produced biomass.
Boundary reactions, extracellular space, both ways: meso-2,6-Diaminoheptanedioate; L-cysteate(1-); acetate; 2-Oxoglutarate; L-alanine; L-argininium(1+); L-asparagine; arsenite; arsenate; L-aspartate(1-); butanesulfonate; calcium(2+); Cadmium; Citrate; Chloride; carbon dioxide; Co2+; Cu2+; ethanesulfonate; Fe2+; Fe3+; Folate; glycolaldehyde; L-glutamine; L-glutamate(1-); glycine betaine; Glycerol; Oxidized glutathione; Guanine; proton; Water; Hydrogen sulfide; Hexadecanoate (n-C16:0); hexanesulfonate; Hg2+; Hypoxanthine; L-isoleucine; indole-3-acetate; Isethionic acid; potassium; L-leucine; L-lysinium(1+); (S)-malate(2-); D-Methionine; L-methionine; L-methionine-R-sulfoxide; L-Methionine Sulfoxide; magnesium; Mn2+; 3-(n-Morpholino)Propanesulfonic Acid; Menaquinone 7; methanesulfonate; Nitrogen; Nitrous oxide; Sodium; Nicotinate; Ammonium; Nitrate; O2; octadecanoate (n-C18:0); Ornithine; Lead; L-phenylalanine; Protoheme; hydrogenphosphate; propionate; Diphosphate; L-proline; Pyridoxamine; Pyridoxal; Pyridoxine; L-serine; sulfate; Spermidine; Succinate; sulfoacetate; Taurine; Thiamin; thiosulfate(2-); tetradecanoate (n-C14:0); uracil; L-valine; Zinc.

Genes: g.240203.CDS.322, g.240203.CDS.1150, g.240203.CDS.486, g.240203.CDS.1527, g.240203.CDS.1219, g.240203.CDS.1076, g.240203.CDS.847, g.240203.CDS.1876, g.240203.CDS.1504, g.240203.CDS.57, g.240203.CDS.1742, g.240203.CDS.1020, g.240203.CDS.1048, g.240203.CDS.1126, g.240203.CDS.1767, g.240203.CDS.1412, g.240203.CDS.704, g.240203.CDS.1001, g.240203.CDS.1429, g.240203.CDS.468, g.240203.CDS.1015, g.240203.CDS.1679, g.240203.CDS.1140, g.240203.CDS.1711, g.240203.CDS.1862, g.240203.CDS.1594, g.240203.CDS.1738, g.240203.CDS.1316, g.240203.CDS.1833, g.240203.CDS.1111, g.240203.CDS.1314, g.240203.CDS.1093, g.240203.CDS.1099, g.240203.CDS.1413, g.240203.CDS.1858, g.240203.CDS.1663, g.240203.CDS.636, g.240203.CDS.217, g.240203.CDS.1003, g.240203.CDS.1456, g.240203.CDS.678, g.240203.CDS.1445, g.240203.CDS.557, g.240203.CDS.1308, g.240203.CDS.1176, g.240203.CDS.1356, g.240203.CDS.1867, g.240203.CDS.765, g.240203.CDS.1664, g.240203.CDS.1857, g.240203.CDS.1809, g.240203.CDS.1097, g.240203.CDS.1134, g.240203.CDS.77, g.240203.CDS.1599, g.240203.CDS.1750, g.240203.CDS.906, g.240203.CDS.1351, g.240203.CDS.955, g.240203.CDS.421, g.240203.CDS.541, g.240203.CDS.1222, g.240203.CDS.1338, g.240203.CDS.1552, g.240203.CDS.1486, g.240203.CDS.229, g.240203.CDS.1777, g.240203.CDS.1349, g.240203.CDS.209, g.240203.CDS.1740, g.240203.CDS.1182, g.240203.CDS.1268, g.240203.CDS.897, g.240203.CDS.1581, g.240203.CDS.189, g.240203.CDS.1306, g.240203.CDS.1835, g.240203.CDS.1735, g.240203.CDS.367, g.240203.CDS.1298, g.240203.CDS.58, g.240203.CDS.793, g.240203.CDS.1424, g.240203.CDS.1094, g.240203.CDS.1869, g.240203.CDS.1526, g.240203.CDS.601, g.240203.CDS.379, g.240203.CDS.1808, g.240203.CDS.1383, g.240203.CDS.1326, g.240203.CDS.863, g.240203.CDS.685, g.240203.CDS.630, g.240203.CDS.411, g.240203.CDS.1846, g.240203.CDS.1365, g.240203.CDS.1072

Subsystem: Exchange/demand reaction